CoA synthesis in Acinetobacter baumannii AYE
Subsystem of AGORA2 Acinetobacter baumannii AYE, a genome-scale metabolic model of Acinetobacter baumannii AYE, version 2.01. It holds 11 reactions and 8 genes.

- apoprotein + Coenzyme A => acyl carrier protein + proton + adenosine 3,5-bismonophosphate(4-) in the cytosol. acyl-carrier protein synthase (EC 2.7.8.7), no gene assigned.
- 3-methyl-2-oxobutanoate + Water + 5,10-Methylenetetrahydrofolate => 2-Dehydropantoate + 5,6,7,8-Tetrahydrofolate in the cytosol. 3-methyl-2-oxobutanoate hydroxymethyltransferase (EC 2.1.2.11), encoded by 509173.8.3056.peg.
- 2-Dehydropantoate + proton + Nicotinamide adenine dinucleotide phosphate - reduced <=> Nicotinamide adenine dinucleotide phosphate + (R)-Pantoate in the cytosol. 2 dehydropantoate 2 reductase (EC 1.1.1.169), encoded by ABAYE_RS16130.
- beta-alanine + ATP + (R)-Pantoate => AMP + proton + (R)-Pantothenate + Diphosphate in the cytosol. pantothenate synthase (EC 6.3.2.1), encoded by 509173.8.3055.peg.
- ATP + (R)-Pantothenate => D-4-Phosphopantothenate + ADP + proton in the cytosol. Pantothenate Kinase (EC 2.7.1.33), encoded by 509173.8.2907_9.peg.
- D-4-Phosphopantothenate + ATP + L-cysteine => N-((R)-4-Phosphopantothenoyl)-L-cysteine + AMP + proton + Diphosphate in the cytosol. Phosphopantothenate-Cysteine Ligase (EC 6.3.2.-, 6.3.2.5), encoded by ABAYE_RS03170.
- N-((R)-4-Phosphopantothenoyl)-L-cysteine + proton => Carbon dioxide + Pantetheine 4-phosphate in the cytosol. Phosphopantothenoylcysteine Decarboxylase (EC 4.1.1.36), encoded by 509173.8.599.peg.
- ATP + proton + Pantetheine 4-phosphate => Dephospho-CoA + Diphosphate in the cytosol. Phosphopantetheine Adenylyltransferase (Ec 2.7.7.3), encoded by 509173.8.2861_15.peg.
- ATP + Dephospho-CoA => ADP + Coenzyme A + proton in the cytosol. Dephospho Coenzyme A Kinase (EC 2.7.1.24), encoded by 509173.8.3307_12.peg.
- ATP + pantetheine <=> ADP + proton + Pantetheine 4-phosphate in the cytosol. ATP:Pantothenate 4-Phosphotransferase (EC 2.7.1.33), encoded by 509173.8.2907_9.peg.
- D-4-Phosphopantothenate + CTP + L-cysteine => N-((R)-4-Phosphopantothenoyl)-L-cysteine + CMP + proton + Diphosphate in the cytosol. (R)-4-Phosphopantothenate:L-Cysteine Ligase Ec:6.3.2.5, encoded by 509173.8.599.peg.

Genes: 509173.8.3307_12.peg, ABAYE_RS16130, 509173.8.3056.peg, 509173.8.3055.peg, 509173.8.2907_9.peg, 509173.8.599.peg, ABAYE_RS03170, 509173.8.2861_15.peg